One subsystem of AGORA2 Salmonella enterica subsp enterica serovar Agona str 61 O 08, a genome-scale metabolic model of Salmonella enterica subsp enterica serovar Agona str 61 O 08, version 2.01: 16 reactions and 35 genes.

1. S Propane 1 2 diol dehydratase, EC 4.2.1.28
   (S)-propane-1,2-diol -> H2O + Propanal  (cytosol)
   Genes: (SA61_RS21685 or WP_001256899.1) or (WP_001090597.1 or SA61_RS21695) or (SA61_RS21690 or WP_000405048.1)
   MetaNetX MNXR7633

2. 2-Hydroxybutyrate:NAD+ Oxidoreductase, EC 1.1.1.27
   2-Hydroxybutyrate + NAD+ <-> 2-Oxobutanoate + H+ + NADH  (cytosol)
   Genes: SA61_RS25755
   Rhea 36374; KEGG R01000; MetaNetX MNXR94796

3. 2-Oxobutanoate formate lyase, EC 2.3.1.54
   2-Oxobutanoate + CoA -> Formate + Propanoyl-CoA  (cytosol)
   Genes: (SA61_RS13990 or SA61_RS23385 or SA61_RS19770) or SA61_RS23385
   MetaNetX MNXR3938

4. 2-Methylcitrate Synthase, EC 2.3.3.5
   H2O + Oxaloacetate + Propanoyl-CoA -> 2-methylcitrate(3-) + CoA + H+  (cytosol)
   Genes: (WP_000132749.1 or SA61_RS18645) or SA61_RS17095
   Rhea 23783; KEGG R00931; MetaNetX MNXR101417

5. 2-methylcitrate dehydratase, EC 4.2.1.79
   2-methylcitrate(3-) -> (Z)-but-2-ene-1,2,3-tricarboxylate + H2O  (cytosol)
   Genes: WP_000107078.1 or SA61_RS18650
   MetaNetX MNXR33677

6. 2-methylisocitrate dehydratase, EC 4.2.1.99
   (Z)-but-2-ene-1,2,3-tricarboxylate + H2O -> (2S,3R)-3-hydroxybutane-1,2,3-tricarboxylate  (cytosol)

7. methylisocitrate lyase, EC 4.1.3.30
   (2S,3R)-3-hydroxybutane-1,2,3-tricarboxylate <-> Pyruvate + Succinate  (cytosol)
   Genes: SA61_RS18640
   MetaNetX MNXR3442

8. Malonyl CoA pyruvate carboxytransferase
   Malonyl-CoA + Pyruvate <-> Acetyl-CoA + Oxaloacetate  (cytosol)
   Genes: SA61_RS27160
   MetaNetX MNXR14578

9. S 2 Methyl 3 oxopropanoyl CoA pyruvate carboxyltransferase
   (S)-methylmalonyl-CoA(5-) + Pyruvate <-> Oxaloacetate + Propanoyl-CoA  (cytosol)
   Genes: SA61_RS27160
   MetaNetX MNXR84576

10. Phosphate acetyltransferase, EC 2.3.1.8
   phosphate + Propanoyl-CoA -> CoA + Propanoyl phosphate  (cytosol)
   Genes: SA61_RS09670 or WP_000086692.1
   MetaNetX MNXR4501

11. Propionate kinase, EC 2.7.2.1
   ADP + Propanoyl phosphate <-> ATP + Propionate  (cytosol)
   Genes: (WP_000095689.1 or SA61_RS09675 or SA61_RS23380) or (WP_001001854.1 or SA61_RS23380 or WP_000120647.1) or SA61_RS21770 or (WP_000120647.1 or WP_001001854.1 or SA61_RS23380)
   MetaNetX MNXR4375

12. Acetate Coenzyme A Ligase (ADP-Forming), EC 6.2.1.13
   ATP + CoA + Propionate -> ADP + phosphate + Propanoyl-CoA  (cytosol)
   Genes: (WP_000083877.1 or SA61_RS25930) and (SA61_RS18655 or WP_000010212.1)
   MetaNetX MNXR95221

13. Acetyl Coenzyme A Synthase (Propionate), EC 6.2.1.17
   ATP + CoA + Propionate -> AMP + Propanoyl-CoA + Diphosphate  (cytosol)
   Genes: WP_000010212.1 or SA61_RS18655
   MetaNetX MNXR95222

14. 3-Hydroxypropionate Dehydrogenase, EC 1.1.1.59
   3-hydroxypropionate + NAD+ <-> H+ + 3-oxopropanoate + NADH  (cytosol)
   Genes: SA61_RS15290
   MetaNetX MNXR161

15. 3-Oxopropanoate:NADP+ oxidoreductase (decarboxylating, CoA-acetylating)
   CoA + 3-oxopropanoate + NADP+ <-> H+ + Malonyl-CoA + NADPH  (cytosol)
   Genes: SA61_RS14895 or WP_001289141.1 or WP_000799940.1
   MetaNetX MNXR8994

16. Acetoacetyl Coenzyme A:Acetate Coa-Transferase, EC 6.2.1.16
   Acetoacetate + ATP + CoA -> Acetoacetyl-CoA + AMP + Diphosphate  (cytosol)
   Genes: (SA61_RS12155 or WP_001532413.1) and unknown gene
   Rhea 16120; KEGG R01357; MetaNetX MNXR95136

Subsystem: Propanoate metabolism